beta-Alanine metabolism in Brevibacterium linens BL2
Subsystem of AGORA 1.03 Brevibacterium linens BL2, a genome-scale metabolic model of Brevibacterium linens BL2. It holds 6 reactions and 14 genes.

1. 3-Hydroxyisobutyryl-Coenzyme A Hydrolase (3HPCOAHYD), EC 3.1.2.4
   3-hydroxypropanoyl-CoA(4-) + H2O => 3-hydroxypropionate + CoA + H+  (cytosol)
   Genes: g.878.peg.2222

2. Aminobutyraldehyde Dehydrogenase (ABUTD), EC 1.2.1.-, 1.2.1.19, 1.2.1.3
   4-Aminobutanal + H2O + NAD+ => 4-Aminobutanoate + 2 H+ + NADH  (cytosol)
   Genes: (g.878.peg.3531 or g.878.peg.2983 or g.878.peg.666 or g.878.peg.3684 or g.878.peg.1294 or g.878.peg.3874 or g.878.peg.1299 or g.878.peg.1412) or g.878.peg.1478 or g.878.peg.909

3. 4-Aminobutyraldehyde:nad[c]+ oxidoreductase (ABUTR)
   4-Aminobutanal + H2O + NADP+ <=> 4-Aminobutanoate + 2 H+ + NADPH  (cytosol)
   Genes: g.878.peg.666 or g.878.peg.3684 or g.878.peg.1294 or g.878.peg.3531 or g.878.peg.2983 or g.878.peg.1412 or g.878.peg.3874 or g.878.peg.1299

4. Aspartate 1-Decarboxylase (ASP1DC), EC 4.1.1.11, 4.1.1.15
   L-aspartate(1-) + H+ => beta-alanine + CO2  (cytosol)
   Genes: g.878.peg.2659 or g.878.peg.1076

5. B-alanine-pyruvate aminotransferase (APATr), EC 2.6.1.18
   beta-alanine + pyruvate <=> L-alanine + 3-oxopropanoate  (cytosol)
   Genes: g.878.peg.1768

6. Beta-Aminopropion Aldehyde:NAD+ Oxidoreductase (BAMPPALDOX)
   beta-Aminopropion aldehyde + H2O + NAD+ => beta-alanine + 2 H+ + NADH  (cytosol)
   Genes: g.878.peg.3531 or g.878.peg.2983 or g.878.peg.666 or g.878.peg.3684 or g.878.peg.1294 or g.878.peg.3874 or g.878.peg.1299 or g.878.peg.1412